One subsystem of GCA_001025215.1 (dienerlab/2026_strain_course), a genome-scale metabolic model of an organism or community that the file does not name: 5 reactions and 3 genes.

reaction | equation | compartment | EC | gene rule | PMID
D-glucose-6-phosphate:NADP+ 1-oxidoreductase | NADP + D-glucose-6-phosphate ⇌ H+ + NADPH + 6-phospho-D-glucono-1-5-lactone | cytosol | 1.1.1.49 | AP012330_1_701 | -
beta-D-Glucose-6-phosphate:NADP+ 1-oxoreductase | NADP + beta-D-Glucose 6-phosphate ⇌ H+ + NADPH + 6-phospho-D-glucono-1-5-lactone | cytosol | 1.1.1.49 | AP012330_1_701 | -
D-glucose-6-phosphate:NADP+ 1-oxidoreductase | NADP + 6-O-phosphonato-alpha-D-glucopyranose ⇌ H+ + NADPH + 6-phospho-D-glucono-1-5-lactone | cytosol | 1.1.1.49 | AP012330_1_701 | -
6-Phospho-D-gluconate:NADP+ 2-oxidoreductase (decarboxylating) | NADP + 6-Phospho-D-gluconate → CO2 + NADPH + D-Ribulose5-phosphate | cytosol | 1.1.1.44 | AP012330_1_698 | -
rxn11040 | NAD + 6-Phospho-D-gluconate → CO2 + NADH + D-Ribulose5-phosphate | cytosol | 1.1.1.44 | AP012330_1_198 or AP012330_1_698 | -

Subsystem: pentose phosphate pathway (oxidative branch) I